# Sulfur cycle - Polaromonas vacuolata
KEGG pathway pvac01320
Organism: Polaromonas vacuolata (Prokaryotes > Bacteria > Betaproteobacteria > Polaromonas)
The steps and any description are KEGG's general ones. This genome's genes are matched to them by orthology.
Class: Pathway map

Sulfur is one of the six most common chemical elements CHNOPS that constitute living organisms. This map shows a biogeochemical cycle of sulfur compounds and how different microorganisms are responsible for chemical transformations under different environments including atmospheric, hydrospheric and lithospheric environments. Details of chemical reactions and responsible enzymes are shown in map00920 for Sulfur metabolism. Here chemical transformations are represented by KEGG modules, including sulfur reduction from elemental sulfur to hydrogen sulfide by sulfur-reducing bacteria and archaea, sulfide oxidation from hydrogen sulfide to elemental sulfur by sulfur-oxidizing phototrophs, sulfur oxidataion from thiosulfate to sulfate by sulfur-oxidizing chemotrophs, dissimilatory sulfate reduction by sulfate-reducing bacteria and archaea, and assimilatory sulfate reduction by both prokaryotes and eukaryotes excluding animals.

## Reactions
  Sulfate => Adenylyl sulfate. ATP + Sulfate <=> Diphosphate + Adenylyl sulfate (R00529, EC 2.7.7.4). Catalysed by sulfate adenylyltransferase subunit 1: cysN (HC248_01814); sulfate adenylyltransferase subunit 2: cysD (HC248_01813).
  3'-Phosphoadenylyl sulfate => Sulfite. Thioredoxin + 3'-Phosphoadenylyl sulfate <=> Thioredoxin disulfide + Sulfite + Adenosine 3',5'-bisphosphate (R02021, EC 1.8.4.8). Catalysed by phosphoadenosine phosphosulfate reductase: cysH (HC248_01812).
  Sulfite => Hydrogen sulfide. Hydrogen sulfide + 3 NADP+ + 3 H2O <=> Sulfite + 3 NADPH + 3 H+ (R00858, EC 1.8.1.2). Catalysed by sulfite reductase (NADPH) hemoprotein beta-component: sir_1 (HC248_01810).
  Hydrogen sulfide => Sulfur. Hydrogen sulfide + 2 Ferricytochrome c <=> Sulfur + 2 Ferrocytochrome c + 2 H+ (R09499, EC 1.8.2.3). Catalysed by sulfide dehydrogenase [flavocytochrome c] flavoprotein chain: fccB_2 (HC248_03332).
  Hydrogen sulfide => L-Cysteine. O-Acetyl-L-serine + Hydrogen sulfide <=> L-Cysteine + Acetate (R00897, EC 2.5.1.47). Catalysed by cysteine synthase: cysK_2 (HC248_02897).

## Modules complete in this genome
  Cysteine biosynthesis, serine => cysteine (M00021)
